reduced_model_S11 (LewisLabUCSD/iCHO3K): D-ALANINE METABOLISM
Organism: an organism or community that the file does not name
3 reactions and 3 genes.

1. D-Alanine transport to perixosome
   d-alanine [cytosol] => d-alanine [peroxisome]

2. D-Alanine Oxidase (x), EC 1.4.3.19, 1.4.3.3
   h2o + o2 + d-alanine => pyruvate + hydrogen peroxide + ammonium  (peroxisome)
   Genes: Dao

3. pyruvate peroxisomal transport via proton symport
   H+ [cytosol] + pyruvate [cytosol] <=> pyruvate [peroxisome] + H+ [peroxisome]
   Genes: Slc16a1 or Slc16a7